One subsystem of AGORA2 Aeromonas veronii AER39, a genome-scale metabolic model of Aeromonas veronii AER39, version 2.01: 3 reactions and 4 genes.

reaction | equation | compartment | EC | gene rule | PMID
2-Isopentenyl-diphosphate:ATP delta2-isopentenyltransferase | ATP + Dimethylallyl diphosphate + proton <=> Isopentenyladenosine-5-triphosphate + Diphosphate | cytosol | - | HMPREF1167_RS14520 or WP_005338825.1 | -
O-Acetyl-L-serine acetate-lyase (adding N6-substituted adenine) | O-Acetyl-L-serine + trans-Zeatin <=> Acetate + proton + Lupinate | cytosol | - | WP_005337046.1 or WP_005337644.1 | -
2-Isopentenyl-diphosphate:ADP delta2-isopentenyltransferase | ADP + Dimethylallyl diphosphate + proton <=> Isopnetenyladenosine-5-diphosphate + Diphosphate | cytosol | - | WP_005338825.1 or HMPREF1167_RS14520 | -

Genes: HMPREF1167_RS14520, WP_005338825.1, WP_005337046.1, WP_005337644.1

Subsystem: Zeatin biosynthesis